Transport, Inner Membrane in Acetobacter senegalensis
Subsystem of KBase model GCF_001499615.1, a genome-scale metabolic model of Acetobacter senegalensis. It holds 23 reactions and 23 genes.
The model file names no subsystems; reactions are grouped by the subsystem or pathway that their identifiers have in BiGG, VMH, KEGG or MetaCyc, so a group may be only a fragment of its pathway.

1. Cob(1)alamin transport via ABC system (rxn10147_c0), EC 3.6.3.33
   H2O [cytosol] + ATP [cytosol] + Cbl [extracellular space] => ADP [cytosol] + Phosphate [cytosol] + H+ [cytosol] + Cbl [cytosol]
   Genes: ASN_RS11500 and ASN_RS11505 and ASN_RS11495 and ASN_RS14470

2. L-arabinose transport via proton symport (rxn05500_c0)
   H+ [extracellular space] + L-Arabinose [extracellular space] <=> H+ [cytosol] + L-Arabinose [cytosol]
   Genes: ASN_RS06630 and ASN_RS04555

3. nonpolar-amino-acid-transporting ATPase (rxn05219_c0), EC 3.6.3.22
   H2O [cytosol] + ATP [cytosol] + L-Methionine [extracellular space] => ADP [cytosol] + Phosphate [cytosol] + L-Methionine [cytosol] + H+ [cytosol]
   Genes: ASN_RS05050 and ASN_RS05040

4. succinate transport via proton symport (2 H) (rxn10154_c0)
   Succinate [extracellular space] + 2 H+ [extracellular space] <=> Succinate [cytosol] + 2 H+ [cytosol]
   Genes: ASN_RS00815

5. ethanesulfonate transport via ABC system (rxn05552_c0)
   H2O [cytosol] + ATP [cytosol] + ethanesulfonate [extracellular space] => ADP [cytosol] + Phosphate [cytosol] + H+ [cytosol] + ethanesulfonate [cytosol]
   Genes: ASN_RS15295 and ASN_RS15285 and ASN_RS15280

6. ATP phosphohydrolase (taurine-importing) (rxn05172_c0), EC 3.6.3.36, 3.A.1.17.-
   H2O [cytosol] + ATP [cytosol] + Taurine [extracellular space] => ADP [cytosol] + Phosphate [cytosol] + H+ [cytosol] + Taurine [cytosol]
   Genes: (ASN_RS15295 and ASN_RS15285 and ASN_RS15280) or ASN_RS02770

7. spermidine transport via ABC system (rxn05175_c0), EC 3.6.3.31
   H2O [cytosol] + ATP [cytosol] + Spermidine [extracellular space] => ADP [cytosol] + Phosphate [cytosol] + H+ [cytosol] + Spermidine [cytosol]
   Genes: ASN_RS05605 and ASN_RS09925 and ASN_RS05600 and ASN_RS05590 and ASN_RS05595 and ASN_RS09920

8. D-xylose transport in via proton symport (rxn05671_c0)
   H+ [extracellular space] + Xylose [extracellular space] <=> H+ [cytosol] + Xylose [cytosol]
   Genes: ASN_RS06630 and ASN_RS04555

9. D-methionine transport via ABC system (rxn05183_c0), EC 7.4.2.j
   H2O [cytosol] + ATP [cytosol] + D-Methionine [extracellular space] => ADP [cytosol] + Phosphate [cytosol] + H+ [cytosol] + D-Methionine [cytosol]
   Genes: ASN_RS05050 and ASN_RS05040

10. putrescine transport via ABC system (rxn05163_c0), EC 3.6.3.31
   H2O [cytosol] + ATP [cytosol] + Putrescine [extracellular space] => ADP [cytosol] + Phosphate [cytosol] + H+ [cytosol] + Putrescine [cytosol]
   Genes: ASN_RS05605 and ASN_RS09925 and ASN_RS05600 and ASN_RS05590 and ASN_RS05595 and ASN_RS09920

11. D-glucuronate transport via proton symport, reversible (rxn05574_c0), EC 2.A.1.14.-
   H+ [extracellular space] + Glucuronate [extracellular space] <=> H+ [cytosol] + Glucuronate [cytosol]
   Genes: ASN_RS15170

12. D-galacturonate transport via proton symport, reversible (rxn05673_c0), EC 2.A.1.14.-
   H+ [extracellular space] + D-Galacturonate [extracellular space] <=> H+ [cytosol] + D-Galacturonate [cytosol]
   Genes: ASN_RS15170

13. D-galactose transport in via proton symport (rxn05566_c0)
   H+ [extracellular space] + Galactose [extracellular space] <=> H+ [cytosol] + Galactose [cytosol]
   Genes: (ASN_RS06630 and ASN_RS04555) or gluP [ASN_RS15475]

14. Fumarate transport via proton symport (2 H) (rxn10152_c0)
   2 H+ [extracellular space] + Fumarate [extracellular space] <=> 2 H+ [cytosol] + Fumarate [cytosol]
   Genes: ASN_RS00815

15. Isethionate transport via ABC system (rxn05594_c0)
   H2O [cytosol] + ATP [cytosol] + Isethionate [extracellular space] => ADP [cytosol] + Phosphate [cytosol] + H+ [cytosol] + Isethionate [cytosol]
   Genes: ASN_RS15295 and ASN_RS15285 and ASN_RS15280

16. butanesulfonate transport via ABC system (rxn05512_c0)
   H2O [cytosol] + ATP [cytosol] + butanesulfonate [extracellular space] => ADP [cytosol] + Phosphate [cytosol] + H+ [cytosol] + butanesulfonate [cytosol]
   Genes: ASN_RS15295 and ASN_RS15285 and ASN_RS15280

17. Glycine betaine transport via ABC system (rxn05181_c0), EC 3.A.1.12.-
   H2O [cytosol] + ATP [cytosol] + BET [extracellular space] => ADP [cytosol] + Phosphate [cytosol] + H+ [cytosol] + BET [cytosol]
   Genes: ASN_RS00580

18. Malate transport via proton symport (2 H) (rxn10153_c0)
   2 H+ [extracellular space] + L-Malate [extracellular space] <=> 2 H+ [cytosol] + L-Malate [cytosol]
   Genes: ASN_RS00815

19. nonpolar-amino-acid-transporting ATPase (rxn05165_c0), EC 3.6.3.22
   H2O [cytosol] + ATP [cytosol] + L-Proline [extracellular space] => ADP [cytosol] + Phosphate [cytosol] + H+ [cytosol] + L-Proline [cytosol]
   Genes: ASN_RS00580

20. manganese transport in via proton symport (rxn05618_c0), EC 2.A.55.-.-
   Mn2+ [extracellular space] + H+ [extracellular space] => Mn2+ [cytosol] + H+ [cytosol]
   Genes: ASN_RS12160

21. sulfoacetate transport via ABC system (rxn05656_c0)
   H2O [cytosol] + ATP [cytosol] + Sulfoacetate [extracellular space] => ADP [cytosol] + Phosphate [cytosol] + H+ [cytosol] + Sulfoacetate [cytosol]
   Genes: ASN_RS15295 and ASN_RS15285 and ASN_RS15280

22. Aspartate transport via proton symport (2 H) (rxn10151_c0)
   L-Aspartate [extracellular space] + 2 H+ [extracellular space] <=> L-Aspartate [cytosol] + 2 H+ [cytosol]
   Genes: ASN_RS00815

23. methanesulfonate transport via ABC system (rxn05621_c0)
   H2O [cytosol] + ATP [cytosol] + methanesulfonate [extracellular space] => ADP [cytosol] + Phosphate [cytosol] + H+ [cytosol] + methanesulfonate [cytosol]
   Genes: ASN_RS15295 and ASN_RS15285 and ASN_RS15280

Genes: ASN_RS11500, ASN_RS11505, ASN_RS11495, ASN_RS14470, ASN_RS06630, ASN_RS04555, ASN_RS05050, ASN_RS05040, ASN_RS00815, ASN_RS15295, ASN_RS15285, ASN_RS15280, ASN_RS02770, ASN_RS05605, ASN_RS09925, ASN_RS05600, ASN_RS05590, ASN_RS05595, ASN_RS09920, ASN_RS15170, gluP, ASN_RS00580, ASN_RS12160